Nitrogen cycle - Streptomyces californicus
KEGG pathway scal01310
Organism: Streptomyces californicus (Prokaryotes > Bacteria > Actinomycetota > Streptomyces)
The steps and any description are KEGG's general ones. This genome's genes are matched to them by orthology.
Only part of this genome's gene assignments is listed here.
Class: Pathway map

## Reactions
* Nitrite => Ammonia. Ammonia + 3 NAD+ + 2 H2O <=> Nitrite + 3 NADH + 3 H+ (R00787, EC 1.7.1.15). Catalysed by nitrite reductase (NADH) large subunit: nirB (I6J39_09515); nitrite reductase (NADH) small subunit: nirD (I6J39_09520).
